One subsystem of KBase model GCF_000332115.1, a genome-scale metabolic model of Nonlabens dokdonensis DSW-6: 3 reactions and 3 genes.
The model file names no subsystems; reactions are grouped by the subsystem or pathway that their identifiers have in BiGG, VMH, KEGG or MetaCyc, so a group may be only a fragment of its pathway.

reaction | equation | compartment | EC | gene rule | PMID
6-Carboxyhexanoyl-CoA:L-alanine C-carboxyhexanoyltransferase (decarboxylating) | L-Alanine + H+ + Pimeloyl-CoA → CoA + CO2 + 8-Amino-7-oxononanoate | cytosol | 2.3.1.47 | DDD_RS05675 | -
S-Adenosyl-L-methionine:8-amino-7-oxononanoate aminotransferase | S-Adenosyl-L-methionine + 8-Amino-7-oxononanoate ⇌ 7-8-Diaminononanoate + S-Adenosyl-4-methylthio-2-oxobutanoate | cytosol | 2.6.1.62 | DDD_RS05660 | -
7,8-Diaminononanoate:carbon-dioxide cyclo-ligase | ATP + CO2 + 7-8-Diaminononanoate → ADP + Phosphate + 3 H+ + Dethiobiotin | cytosol | 6.3.3.3 | DDD_RS05665 | -

Subsystem: Biotin metabolism